Lactobacillus animalis KCTC 3501 (Tjmoutinho/Lactobacillus), a genome-scale metabolic model of Ligilactobacillus animalis KCTC 3501 = DSM 20602: subsystems with one or two reactions
The model file names no subsystems; reactions are grouped by the subsystem or pathway that their identifiers have in BiGG, VMH, KEGG or MetaCyc, so a group may be only a fragment of its pathway.

methylglyoxal degradation VI
1. (R)-Propane-1,2-diol:NAD+ oxidoreductase, EC 1.1.1.77
   NAD + (R)-1,2-Propanediol <-> NADH + H+ + D-Lactaldehyde  (cytosol)
   Genes: 930942_._3_._peg_._357

Limonene and pinene degradation
1. trans-2-Methyl-5-isopropylhexa-2,5-dienal dehydrogenase, EC 1.2.1.-
   H2O + NAD + trans-2-Methyl-5-isopropylhexa-2,5-dienal <-> NADH + 2 H+ + trans-2-Methyl-5-isopropylhexa-2,5-dienoic acid  (cytosol)
   Genes: 930942_._3_._peg_._907
2. cis-2-Methyl-5-isopropylhexa-2,5-dienal dehydrogenase, EC 1.2.1.-
   H2O + NAD + cis-2-Methyl-5-isopropylhexa-2,5-dienal <-> NADH + 2 H+ + cis-2-Methyl-5-isopropylhexa-2,5-dienoic acid  (cytosol)
   Genes: 930942_._3_._peg_._907

S-adenosyl-L-methionine cycle I
1. S-ribosylhomocysteine lyase, EC 4.4.1.21
   S-Ribosylhomocysteine -> Homocysteine + 4-5-dihydroxy-2-3-pentanedione  (cytosol)
   Genes: 930942_._3_._peg_._1194

Methane metabolism
1. ATP:D-fructose-6-phosphate 1-phosphotransferase, EC 2.7.1.11
   ATP + D-fructose-6-phosphate <-> ADP + H+ + D-fructose-1,6-bisphosphate  (cytosol)
   Genes: 930942_._3_._peg_._1010 or (930942_._3_._peg_._1145 or 930942_._3_._peg_._1662)
2. D-fructose-1,6-bisphosphate D-glyceraldehyde-3-phosphate-lyase (glycerone-phosphate-forming), EC 4.1.2.13
   D-fructose-1,6-bisphosphate <-> Glycerone-phosphate + Glyceraldehyde3-phosphate  (cytosol)
   Genes: 930942_._3_._peg_._38

(aminomethyl)phosphonate degradation
1. diphosphate phosphohydrolase, EC 3.6.1.1
   H2O + PPi -> 2 Phosphate + H+  (cytosol)
   Genes: 930942_._3_._peg_._955

beta-Alanine metabolism
1. N-Acetyl-beta-alanine amidohydrolase, EC 3.5.1.21
   H2O + N-Acetyl-beta-alanine <-> Acetate + beta-Alanine  (cytosol)
   Genes: 930942_._3_._peg_._546
2. beta-alanyl-CoA ammonia-lyase (acryloyl-CoA-forming), EC 4.3.1.6
   beta-Alanyl-CoA <-> NH3 + Acrylyl-CoA  (cytosol)
   Genes: 930942_._3_._peg_._1359

Phosphonate and phosphinate metabolism
1. CTP:ethanolamine-phosphate cytidylyltransferase, EC 2.7.7.14
   CTP + Ciliatine <-> PPi + H+ + CMPciliatine  (cytosol)
   Genes: 930942_._3_._peg_._767

Ascorbate and aldarate metabolism
1. galactarate hydro-lyase (5-dehydro-4-deoxy-D-glucarate-forming), EC 4.2.1.42
   D-Mucic acid -> H2O + 5-Dehydro-4-deoxy-D-glucarate  (cytosol)
   Genes: 930942_._3_._peg_._1709
2. rxn07493, EC 2.7.7.-, 2.7.7.69
   Phosphate + H+ + GDP-L-galactose <-> GDP + L-Galactose 1-phosphate  (cytosol)
   Genes: 930942_._3_._peg_._912

Inositol phosphate metabolism
1. 1D-myo-Inositol 1-phosphate phosphohydrolase, EC 3.1.3.25
   H2O + Inositol 1-phosphate -> Phosphate + L-Inositol  (cytosol)
   Genes: 930942_._3_._peg_._722
2. 1D-myo-Inositol 4-phosphate phosphohydrolase, EC 3.1.3.25
   H2O + Inositol 4-phosphate -> Phosphate + L-Inositol  (cytosol)
   Genes: 930942_._3_._peg_._722

pyruvate fermentation to opines
1. N-(D-1-carboxyethyl)-beta-alanine:NAD+ oxidoreductase (beta-alanine-forming), EC 1.5.1.26
   H2O + NAD + beta-Alanopine <-> NADH + Pyruvate + H+ + beta-Alanine  (cytosol)
   Genes: 930942_._3_._peg_._916

Phenylalanine metabolism
1. acetaldehyde:NAD+ oxidoreductase (CoA-acetylating), EC 1.2.1.10
   NAD + CoA + Acetaldehyde <-> NADH + Acetyl-CoA + H+  (cytosol)
   Genes: 930942_._3_._peg_._1441
2. L-Phenylalanine:2-oxoglutarate aminotransferase, EC 2.6.1.1, 2.6.1.5, 2.6.1.57
   2-Oxoglutarate + L-Phenylalanine <-> L-Glutamate + Phenylpyruvate  (cytosol)
   Genes: 930942_._3_._peg_._952

L-proline biosynthesis II (from arginine)
1. L-Citrulline N5-carbamoyldihydrolase, EC 3.5.1.20
   H2O + 2 H+ + Citrulline <-> CO2 + NH3 + Ornithine  (cytosol)
   Genes: 930942_._3_._peg_._1757

poly(ribitol phosphate) wall teichoic acid biosynthesis I (B. subtilis)
1. UDP-N-acetyl-D-mannosamine:N-acetyl-beta-D-glucosaminyldiphosphoundecaprenol beta-1,4-N-acetylmannosaminyltransferase, EC 2.4.1.187
   UDP-N-acetyl-D-mannosamine + Undecaprenyl diphospho N-acetyl-glucosamine <-> UDP + N-Acetyl-beta-D-mannosaminyl-1,4-N-acetyl-D- glucosaminyldiphosphoundecaprenol  (cytosol)
   Genes: 930942_._3_._peg_._542

fructan biosynthesis
1. sucrose:sucrose 1'-beta-D-fructosyltransferase, EC 2.4.1.99
   2 Sucrose <-> D-Glucose + 1F-beta-D-Fructosylsucrose  (cytosol)
   Genes: 930942_._3_._peg_._541

glycerol degradation I
1. glycerol transport in/out via diffusion reversible
   Glycerol [cytosol] <-> Glycerol [extracellular]
   Genes: 930942_._3_._peg_._27 or 930942_._3_._peg_._306

citrate lyase activation
1. ATP:3'-dephospho-CoA 5-triphosphoribosyltransferase, EC 2.4.2.52, 2.7.8.25
   ATP + Dephospho-CoA <-> Adenine + 2'-(5''-triphosphoribosyl)-3'-dephospho-CoA  (cytosol)
   Genes: 930942_._3_._peg_._631

Clavulanic acid biosynthesis
1. rxn03762, EC 2.5.1.66
   L-Arginine + Glyceraldehyde3-phosphate <-> Phosphate + H+ + L-N2-(2-Carboxyethyl)arginine  (cytosol)
   Genes: 930942_._3_._peg_._1333 or 930942_._3_._peg_._641

Riboflavin metabolism
1. ATP:riboflavin 5'-phosphotransferase, EC 2.7.1.26
   ATP + Riboflavin <-> ADP + FMN + H+  (cytosol)
   Genes: 930942_._3_._peg_._1050 and 930942_._3_._peg_._1050
2. ATP:FMN adenylyltransferase, EC 2.7.7.2
   ATP + FMN -> PPi + FAD  (cytosol)
   Genes: 930942_._3_._peg_._1050 and 930942_._3_._peg_._1050

Carbon fixation in photosynthetic organisms
1. Sedoheptulose 1,7-bisphosphate D-glyceraldehyde-3-phosphate-lyase, EC 4.1.2.-, 4.1.2.13
   Sedoheptulose 1,7-bisphosphate <-> Glycerone-phosphate + D-Erythrose4-phosphate  (cytosol)
   Genes: 930942_._3_._peg_._38
2. D-fructose-6-phosphate D-erythrose-4-phosphate-lyase (adding phosphate; acetyl-phosphate-forming), EC 4.1.2.22
   Phosphate + D-fructose-6-phosphate -> H2O + Acetylphosphate + D-Erythrose4-phosphate  (cytosol)
   Genes: 930942_._3_._peg_._282

Synthesis and degradation of ketone bodies
1. acetyl-CoA:acetoacetyl-CoA C-acetyltransferase (thioester-hydrolysing, carboxymethyl-forming), EC 2.3.3.10, 4.1.3.5
   H2O + Acetyl-CoA + Acetoacetyl-CoA -> CoA + H+ + HMG-CoA  (cytosol)
   Genes: 930942_._3_._peg_._749

Ether lipid metabolism
1. rxn07261, EC 2.7.8.1
   CMP + 2 H+ + Plasmenylethanolamine <-> CDPethanolamine + 1-Alkenyl-2-acylglycerol  (cytosol)
   Genes: 930942_._3_._peg_._695
2. CDPethanolamine:1-alkyl-2-acylglycerol ethanolaminephosphotransferase, EC 2.7.8.1
   CDPethanolamine + 1-Alkyl-2-acylglycerol <-> CMP + 2 H+ + 1-Alkyl-2-acylglycerophosphoethanolamine  (cytosol)
   Genes: 930942_._3_._peg_._695

Lipoic acid metabolism
1. ATP:lipoate adenylyltransferase, EC 2.7.7.63
   ATP + Lipoate <-> PPi + Lipoyl-AMP  (cytosol)
   Genes: 930942_._3_._peg_._1363

succinoglycan biosynthesis
1. UDP galactose:undecaprenyl-phosphate galactose phosphotransferase, EC 2.7.8.6
   UDP-galactose + Undecaprenylphosphate <-> UMP + alpha-D-Galactosyl-diphosphoundecaprenol  (cytosol)
   Genes: 930942_._3_._peg_._1703 or 930942_._3_._peg_._1720

Polycyclic aromatic hydrocarbon degradation
1. rxn03921, EC 1.2.1.-
   H2O + NAD + 1-Hydroxy-2-naphthaldehyde <-> NADH + 2 H+ + 1-Hydroxy-2-naphthoate  (cytosol)
   Genes: 930942_._3_._peg_._907
2. 2-formylbenzoate:NAD+ oxidoreductase, EC 1.2.1.78
   H2O + NAD + o-Formylbenzoic acid <-> NADH + 2 H+ + Phthalate  (cytosol)
   Genes: 930942_._3_._peg_._907

Lysine degradation
1. 6-Amino-2-oxohexanoate cyclation
   2-Oxo-6-aminocaproate -> H2O + H+ + delta1-Piperideine-2-carboxylate  (cytosol)
2. N2-(D-1-carboxylethyl)-L-lysine:NADP+ oxidoreductase (L-lysine-forming), EC 1.5.1.16
   H2O + NADP + Lysopine <-> NADPH + Pyruvate + L-Lysine + H+  (cytosol)
   Genes: 930942_._3_._peg_._547

Chloroalkane and chloroalkene degradation
1. trans-3-Chloro-2-propene-1-ol:NAD+ oxidoreductase, EC 1.1.1.1
   NAD + trans-3-Chloro-2-propene-1-ol <-> NADH + H+ + 3-Chloroallyl aldehyde  (cytosol)
   Genes: 930942_._3_._peg_._1302 or 930942_._3_._peg_._1303 or 930942_._3_._peg_._1441 or 930942_._3_._peg_._1466 or 930942_._3_._peg_._242
2. cis-3-Chloro-2-propene-1-ol:NAD+ oxidoreductase, EC 1.1.1.1
   NAD + cis-3-Chloro-2-propene-1-ol <-> NADH + H+ + cis-3-Chloroallyl aldehyde  (cytosol)
   Genes: 930942_._3_._peg_._1302 or 930942_._3_._peg_._1303 or 930942_._3_._peg_._1441 or 930942_._3_._peg_._1466 or 930942_._3_._peg_._242

Flavone and flavonol biosynthesis
1. S-Adenosyl-L-methionine:5,7,4'-trihydroxyflavone 4'-O-methyltransferase, EC 2.1.1.75
   S-Adenosyl-L-methionine + Apigenin <-> S-Adenosyl-homocysteine + H+ + Acacetin  (cytosol)
   Genes: 930942_._3_._peg_._120

rubber biosynthesis
1. Farnesyl diphosphate:Isopentenyl diphosphate farnesyl cistransferase, EC 2.5.1.-
   Isopentenyldiphosphate + Farnesyldiphosphate -> PPi + H+ + trans,trans,cis-Geranylgeranyl diphosphate  (cytosol)
   Genes: 930942_._3_._peg_._1062

Nitrogen metabolism
1. nitrite:NADP+ oxidoreductase, EC 1.7.1.2, 1.7.1.3
   H2O + NADP + Nitrite <-> NADPH + H+ + Nitrate  (cytosol)
   Genes: 930942_._3_._peg_._1157

Phenylalanine, tyrosine and tryptophan biosynthesis
1. L-arogenate:2-oxoglutarate aminotransferase, EC 2.6.1.57, 2.6.1.78
   Oxaloacetate + Pretyrosine <-> L-Aspartate + Prephenate  (cytosol)
   Genes: 930942_._3_._peg_._952

sophoraflavanone G biosynthesis
1. dimethylallyl-diphosphate:leachianone-G 2''-dimethylallyltransferase, EC 2.5.1.71
   DMAPP + Leachianone G <-> PPi + H+ + Sophoraflavanone G  (cytosol)
   Genes: 930942_._3_._peg_._804

glycerol degradation V
1. Phosphoenolpyruvate:glycerone phosphotransferase, EC 2.7.1.121
   Phosphoenolpyruvate + Glycerone <-> Pyruvate + Glycerone-phosphate  (cytosol)
   Genes: 930942_._3_._peg_._305 or 930942_._3_._peg_._305 or 930942_._3_._peg_._304 or 930942_._3_._peg_._303

Fatty Acid Degradation
1. primary_alcohol:NAD+ oxidoreductase, EC 1.1.1.1, 1.1.1.71
   NAD + 1-Alcohol <-> NADH + H+ + RCHO  (cytosol)
   Genes: 930942_._3_._peg_._1302 or 930942_._3_._peg_._1303 or 930942_._3_._peg_._1441 or 930942_._3_._peg_._1466 or 930942_._3_._peg_._242
2. Acetyl-CoA:acetyl-CoA C-acetyltransferase, EC 2.3.1.9
   2 Acetyl-CoA -> CoA + Acetoacetyl-CoA  (cytosol)

heterolactic fermentation
1. rxn11040, EC 1.1.1.343, 1.1.1.44
   NAD + 6-Phospho-D-gluconate <-> NADH + CO2 + D-Ribulose5-phosphate  (cytosol)
   Genes: 930942_._3_._peg_._743

Tryptophan metabolism
1. rxn03366, EC 1.2.1.-
   H2O + NADP + 5-(2'-Formylethyl)-4,6-dihydroxypicolinate <-> NADPH + 2 H+ + 5-(2'-Carboxyethyl)-4,6-dihydroxypicolinate  (cytosol)
   Genes: 930942_._3_._peg_._907
2. rxn03365, EC 1.2.1.-
   H2O + NAD + 5-(2'-Formylethyl)-4,6-dihydroxypicolinate <-> NADH + 2 H+ + 5-(2'-Carboxyethyl)-4,6-dihydroxypicolinate  (cytosol)
   Genes: 930942_._3_._peg_._907

ATP biosynthesis
1. F(1)-ATPase, EC 3.6.3.14, 7.1.2.2
   ADP [cytosol] + Phosphate [cytosol] + 4 H+ [extracellular] <-> H2O [cytosol] + ATP [cytosol] + 3 H+ [cytosol]
   Genes: 930942_._3_._peg_._635 and 930942_._3_._peg_._636 and 930942_._3_._peg_._637 and 930942_._3_._peg_._638 and 930942_._3_._peg_._639

D-Alanine metabolism
1. alanine racemase, EC 5.1.1.1
   L-Alanine <-> D-Alanine  (cytosol)
   Genes: 930942_._3_._peg_._81 or 930942_._3_._peg_._1614
2. D-AlanineD-Alanine ligase (ADP-forming), EC 6.3.2.4
   ATP + 2 D-Alanine -> ADP + Phosphate + H+ + Ala-Ala  (cytosol)

Lipopolysaccharide biosynthesis
1. CTP:3-deoxy-D-manno-octulosonate cytidylyltransferase, EC 2.7.7.38
   CTP + KDO -> PPi + H+ + CMP-KDO  (cytosol)
   Genes: 930942_._3_._peg_._1061

superpathway of methylglyoxal degradation
1. D-lactate dehydrogenase, EC 1.1.-.-, 1.1.2.4, 1.1.5.-
   D-Lactate + Ubiquinone-8 -> Pyruvate + Ubiquinol-8  (cytosol)
   Genes: 930942_._3_._peg_._882

aerobic respiration I (cytochrome c)
1. dihydronicotinamide adenine dinucleotide-coenzyme Q reductase, EC 1.6.5.2, 1.6.5.3, 1.6.5.9
   NADH + H+ + Ubiquinone-8 -> NAD + Ubiquinol-8  (cytosol)
   Genes: 930942_._3_._peg_._86

dibenzothiophene desulfurization
1. 2'-hydroxybiphenyl-2-sulfinate sulfohydrolase, EC 3.13.1.3
   H2O + 2'-Hydroxybiphenyl-2-sulfinate <-> Sulfite + 2-Biphenylol  (cytosol)
   Genes: 930942_._3_._peg_._421

lactose degradation II
1. 3-Ketolactose galactohydrolase, EC 3.2.1.23
   H2O + 3-Ketolactose <-> beta-D-Glucose + 3-Keto-beta-D-galactose  (cytosol)
   Genes: 930942_._3_._peg_._1435 or 930942_._3_._peg_._575

Carotenoid biosynthesis
1. violaxanthin-neoxanthin isomerase (epoxide-opening), EC 5.3.99.9
   Violaxanthin <-> Neoxanthin  (cytosol)
   Genes: 930942_._3_._peg_._246 or 930942_._3_._peg_._259 or 930942_._3_._peg_._271 or 930942_._3_._peg_._283 or 930942_._3_._peg_._532 or 930942_._3_._peg_._622
2. violaxanthin-neoxanthin isomerase (epoxide-opening), EC 5.3.99.9
   9'-cis-Neoxanthin <-> 9-cis-Violaxanthin  (cytosol)
   Genes: 930942_._3_._peg_._246 or 930942_._3_._peg_._259 or 930942_._3_._peg_._271 or 930942_._3_._peg_._283 or 930942_._3_._peg_._532 or 930942_._3_._peg_._622

Cyanoamino acid metabolism
1. (Z)-phenylacetaldehyde-oxime hydro-lyase, EC 4.99.1.7
   (Z)-Phenylacetaldehyde oxime <-> H2O + Benzyl cyanide  (cytosol)
   Genes: 930942_._3_._peg_._81

Metabolism of xenobiotics by cytochrome P450
1. Trichloroethanol:NAD+ oxidoreductase, EC 1.1.1.1
   NADH + H+ + Chloral hydrate <-> H2O + NAD + Trichloroethanol  (cytosol)
   Genes: 930942_._3_._peg_._1302 or 930942_._3_._peg_._1303 or 930942_._3_._peg_._1441 or 930942_._3_._peg_._1466 or 930942_._3_._peg_._242

Glycosphingolipid biosynthesis - ganglio series
1. CMP-N-acetylneuraminate:alpha-N-acetylneuraminyl-2,3-beta-D-galactoside alpha-2,8-N-acetylneuraminyltransferase, EC 2.4.99.8
   CMP-N-acetylneuraminate + GM3 <-> CMP + H+ + GD3  (cytosol)
   Genes: 930942_._3_._peg_._871
2. D-Galactosyl-N-acetyl-D-galactosaminyl-(N-acetylneuraminyl)-D- galactosyl-D-glucosylceramide galactohydrolase, EC 3.2.1.23
   H2O + GM1 <-> Galactose + GM2  (cytosol)
   Genes: 930942_._3_._peg_._1435 or 930942_._3_._peg_._575

Benzoate degradation
1. 4-Carboxymuconolactone carboxy-lyase, EC 4.1.1.44
   H+ + 4-Carboxymuconolactone -> CO2 + 3-oxoadipate-enol-lactone  (cytosol)
   Genes: 930942_._3_._peg_._1671
2. 4-hydroxybenzoate,NADH:oxygen oxidoreductase (1-hydroxylating, decarboxylating), EC 1.14.13.64
   H2O + NAD + CO2 + Quinol -> NADH + O2 + 2 H+ + 4-Hydroxybenzoate  (cytosol)

L-methionine salvage from L-homocysteine
1. S-methylmethionine homocysteine transmethylase, EC 2.1.1.10
   Homocysteine + S-Methyl-L-methionine <-> 2 L-Methionine + H+  (cytosol)
   Genes: 930942_._3_._peg_._136

vicianin bioactivation
1. rxn02604, EC 3.2.1.119
   Mandelonitrile + Vicianose <-> H2O + (R)-Vicianin  (cytosol)
   Genes: 930942_._3_._peg_._1527

L-lysine biosynthesis V
1. rxn04658, EC 1.2.1.-
   NADPH + H+ + N2-Acetyl-L-aminoadipyl-delta-phosphate -> NADP + Phosphate + N2-Acetyl-L-aminoadipate semialdehyde  (cytosol)
   Genes: 930942_._3_._peg_._907

Drug metabolism - other enzymes
1. 5-fluorouridine monophosphate:diphosphate phospho-alpha-D-ribosyl-transferase, EC 2.4.2.10
   PRPP + 5-FU <-> PPi + 5-Fluorouridine monophosphate  (cytosol)
   Genes: 930942_._3_._peg_._1133
2. 5'-deoxy-5-fluorocytidine aminohydrolase, EC 3.5.4.5
   H2O + H+ + 5'-Deoxy-5-fluorocytidine <-> NH3 + Doxifluridine  (cytosol)
   Genes: 930942_._3_._peg_._868

C5-Branched dibasic acid metabolism
1. methyloxaloacetate carboxy-lyase (2-oxobutanoate-forming), EC 4.1.1.3
   CO2 + 2-Oxobutyrate <-> H+ + Methyloxaloacetate  (cytosol)
   Genes: 930942_._3_._peg_._986

Tyrosine metabolism
1. 3,4-Dihydroxyphenylethyleneglycol:NAD+ oxidoreductase, EC 1.1.1.1
   NAD + 3,4-Dihydroxyphenylethyleneglycol <-> NADH + H+ + 3,4-Dihydroxymandelaldehyde  (cytosol)
   Genes: 930942_._3_._peg_._1302 or 930942_._3_._peg_._1303 or 930942_._3_._peg_._1441 or 930942_._3_._peg_._1466 or 930942_._3_._peg_._242

sedoheptulose bisphosphate bypass
1. ATP:Sedoheptulose 7-phosphate 1-phosphotransferase, EC 2.7.1.11
   ATP + Sedoheptulose7-phosphate <-> ADP + H+ + Sedoheptulose 1,7-bisphosphate  (cytosol)
   Genes: 930942_._3_._peg_._1010 or (930942_._3_._peg_._1145 or 930942_._3_._peg_._1662)

pentose phosphate pathway (oxidative branch) I
1. D-glucose-6-phosphate:NADP+ 1-oxidoreductase, EC 1.1.1.363, 1.1.1.49
   NADP + D-glucose-6-phosphate <-> NADPH + H+ + 6-phospho-D-glucono-1-5-lactone  (cytosol)
   Genes: 930942_._3_._peg_._597

Folate biosynthesis
1. 7,8-dihydropteroate:L-glutamate ligase (ADP-forming), EC 6.3.2.12, 6.3.2.17
   ATP + L-Glutamate + Dihydropteroate -> ADP + Phosphate + H+ + Dihydrofolate  (cytosol)
   Genes: 930942_._3_._peg_._676 and 930942_._3_._peg_._676
2. Tetrahydrofolate:L-glutamate gamma-ligase (ADP-forming), EC 6.3.2.17
   ATP + L-Glutamate + Tetrahydrofolate -> ADP + Phosphate + H+ + THF-L-glutamate  (cytosol)
   Genes: 930942_._3_._peg_._676 and 930942_._3_._peg_._676

2'-deoxymugineic acid phytosiderophore biosynthesis
1. S-adenosyl-L-methionine:S-adenosyl-L-methionine 3-amino-3-carboxypropyltransferase, EC 2.5.1.43
   3 S-Adenosyl-L-methionine <-> 4 H+ + 3 5-Methylthioadenosine + Nicotianamine  (cytosol)
   Genes: 930942_._3_._peg_._1623

superpathway of pentose and pentitol degradation
1. D-Arabinonate hydro-lyase, EC 4.2.1.5
   D-Arabinonate <-> H2O + 2-Dehydro-3-deoxy-D-xylonate  (cytosol)
   Genes: 930942_._3_._peg_._1084

superpathway of chorismate metabolism
1. 1,4-dihydroxy-2-naphthoate octaprenyltransferase, EC 2.5.1.74
   1-4-Dihydroxy-2-naphthoate + Farnesylfarnesylgeraniol -> CO2 + PPi + 2-Demethylmenaquinol 8  (cytosol)
2. S-adenosylmethione:2-demthylmenaquinole methyltransferase (menaquinone 8), EC 2.1.1.163
   S-Adenosyl-L-methionine + 2-Demethylmenaquinol 8 -> S-Adenosyl-homocysteine + H+ + Menaquinol 8  (cytosol)

enterobacterial common antigen biosynthesis
1. UDP-N-acetyl-D-glucosamine:undecaprenyl-phosphate N-acetyl-D-glucosamine phosphotransferase, EC 2.7.8.33
   UDP-N-acetylglucosamine + Undecaprenylphosphate -> UMP + Undecaprenyl diphospho N-acetyl-glucosamine  (cytosol)

L-isoleucine degradation I
1. (S)-3-methyl-2-oxopentanoate:NAD+ 2-oxidoreductase (CoA-methylbutanoylating), EC 1.2.1.-, 1.2.1.25
   NAD + CoA + 3MOP -> NADH + CO2 + 2-Methylbutyryl-CoA  (cytosol)

glycine betaine biosynthesis IV (from glycine)
1. S-adenosyl-L-methionine:N,N-dimethylglycine N-methyltransferase, EC 2.1.1.-, 2.1.1.157, 2.1.1.161
   S-Adenosyl-homocysteine + H+ + BET -> S-Adenosyl-L-methionine + Dimethylglycine  (cytosol)
2. S-adenosyl-L-methionine:sarcosine N-methyltransferase, EC 2.1.1.-, 2.1.1.156, 2.1.1.157
   S-Adenosyl-homocysteine + H+ + Dimethylglycine -> S-Adenosyl-L-methionine + Sarcosine  (cytosol)

L-leucine degradation I
1. 4-methyl-2-oxopentanoate:NAD+ oxidoreductase (CoA-mehtylpropanoylating), EC 1.2.1.25
   NAD + CoA + 4MOP -> NADH + CO2 + Isovaleryl-CoA  (cytosol)

superpathway of ergosterol biosynthesis I
1. Squalene synthase, EC 2.5.1.21
   NADP + 2 PPi + H+ + Supraene -> NADPH + 2 Farnesyldiphosphate  (cytosol)